Pathway: Biosynthesis of secondary metabolites - Escherichia coli O152:H28 SE11 (commensal) (part 2 of 3)
KEGG pathway ecy01110
Organism: Escherichia coli O152:H28 SE11 (commensal) (Prokaryotes > Bacteria > Enterobacteria > Escherichia)
The steps and any description are KEGG's general ones. This genome's genes are matched to them by orthology.

[Pantothenate biosynthesis, valine/L-aspartate => pantothenate (module M00119, complete in this genome)]
Step 3: 2-Dehydropantoate <=> (R)-Pantoate. (R)-Pantoate + NADP+ <=> 2-Dehydropantoate + NADPH + H+ (R02472, EC 1.1.1.169). Catalysed by 2-dehydropantoate 2-reductase: ECSE_0447.
Step 4: New starting compound: L-Aspartate <=> beta-Alanine. L-Aspartate <=> beta-Alanine + CO2 (R00489, EC 4.1.1.11, 4.1.1.15). Catalysed by aspartate 1-decarboxylase: ECSE_0131; glutamate decarboxylase: ECSE_1583, ECSE_3786.
Step 5: (R)-Pantoate + beta-Alanine <=> Pantothenate. ATP + (R)-Pantoate + beta-Alanine <=> AMP + Diphosphate + Pantothenate (R02473, EC 6.3.2.1). Catalysed by pantoate--beta-alanine ligase: ECSE_0133.

[Leucine biosynthesis, 2-oxoisovalerate => 2-oxoisocaproate (module M00432, complete in this genome)]
Step 1: 3-Methyl-2-oxobutanoic acid + Acetyl-CoA <=> alpha-Isopropylmalate. alpha-Isopropylmalate + CoA <=> Acetyl-CoA + 3-Methyl-2-oxobutanoic acid + H2O (R01213, EC 2.3.3.13). Catalysed by 2-isopropylmalate synthase: ECSE_0074.
Step 2: alpha-Isopropylmalate <=> (2R,3S)-3-Isopropylmalate. alpha-Isopropylmalate <=> 2-Isopropylmaleate + H2O (R03968, EC 4.2.1.33). Catalysed by 3-isopropylmalate/(R)-2-methylmalate dehydratase large subunit: ECSE_0072; 3-isopropylmalate/(R)-2-methylmalate dehydratase small subunit: ECSE_0071. Then: (2R,3S)-3-Isopropylmalate <=> 2-Isopropylmaleate + H2O (R04001, EC 4.2.1.33). Catalysed by 3-isopropylmalate/(R)-2-methylmalate dehydratase large subunit: ECSE_0072; 3-isopropylmalate/(R)-2-methylmalate dehydratase small subunit: ECSE_0071.
Step 3: (2R,3S)-3-Isopropylmalate => 4-Methyl-2-oxopentanoate. (2R,3S)-3-Isopropylmalate + NAD+ <=> (2S)-2-Isopropyl-3-oxosuccinate + NADH + H+ (R04426, EC 1.1.1.85). Catalysed by 3-isopropylmalate dehydrogenase: ECSE_0073. Then: 4-Methyl-2-oxopentanoate + CO2 <=> (2S)-2-Isopropyl-3-oxosuccinate (R01652). Non-enzymatic.

[Phenylalanine biosynthesis, chorismate => phenylpyruvate => phenylalanine (module M00024, complete in this genome)]
Step 1: Chorismate <=> Prephenate (R01715, EC 5.4.99.5). Catalysed by chorismate mutase / prephenate dehydratase: ECSE_2883; chorismate mutase / prephenate dehydrogenase: ECSE_2884.
Step 2: Prephenate <=> Phenylpyruvate. Prephenate <=> Phenylpyruvate + H2O + CO2 (R01373, EC 4.2.1.51). Catalysed by chorismate mutase / prephenate dehydratase: ECSE_2883.
Step 3: Phenylpyruvate <=> L-Phenylalanine. L-Phenylalanine + 2-Oxoglutarate <=> Phenylpyruvate + L-Glutamate (R00694, EC 2.6.1.1, 2.6.1.57, 2.6.1.9). Catalysed by aspartate aminotransferase: ECSE_0987; histidinol-phosphate aminotransferase: ECSE_2295; aromatic-amino-acid transaminase: ECSE_4347.

[Cysteine biosynthesis, serine => cysteine (module M00021, complete in this genome)]
Step 1: L-Serine <=> O-Acetyl-L-serine. L-Serine + Acetyl-CoA <=> O-Acetyl-L-serine + CoA (R00586, EC 2.3.1.30). Catalysed by serine O-acetyltransferase: ECSE_3889.
Step 2: O-Acetyl-L-serine + Hydrogen sulfide <=> L-Cysteine. O-Acetyl-L-serine + Hydrogen sulfide <=> L-Cysteine + Acetate (R00897, EC 2.5.1.47). Catalysed by cysteine synthase: ECSE_2705.

[C10-C20 isoprenoid biosynthesis, bacteria (module M00364, complete in this genome)]
Step 1: Dimethylallyl diphosphate + Isopentenyl diphosphate <=> Geranyl diphosphate. Dimethylallyl diphosphate + Isopentenyl diphosphate <=> Diphosphate + Geranyl diphosphate (R01658, EC 2.5.1.1). Catalysed by farnesyl diphosphate synthase: ECSE_0443.
Step 2: Geranyl diphosphate + Isopentenyl diphosphate <=> trans,trans-Farnesyl diphosphate. Geranyl diphosphate + Isopentenyl diphosphate <=> Diphosphate + trans,trans-Farnesyl diphosphate (R02003, EC 2.5.1.10). Catalysed by farnesyl diphosphate synthase: ECSE_0443.
Step 3: trans,trans-Farnesyl diphosphate + Isopentenyl diphosphate <=> Geranylgeranyl diphosphate. Reaction R02061. No gene is listed for this step.

[Lysine biosynthesis, DAP aminotransferase pathway, aspartate => lysine (module M00527, partly present)]
Step 1: L-Aspartate <=> 4-Phospho-L-aspartate. Reaction R00480 (ECSE_4313, ECSE_0002, ECSE_4234), as in step 1 of module M00018.
Step 2: 4-Phospho-L-aspartate <=> L-Aspartate 4-semialdehyde. Reaction R02291 (ECSE_3702), as in step 2 of module M00018.
Step 3: L-Aspartate 4-semialdehyde <=> (2S,4S)-4-Hydroxy-2,3,4,5-tetrahydrodipicolinate. L-Aspartate 4-semialdehyde + Pyruvate <=> (2S,4S)-4-Hydroxy-2,3,4,5-tetrahydrodipicolinate + H2O (R10147, EC 4.3.3.7). Catalysed by 4-hydroxy-tetrahydrodipicolinate synthase: ECSE_2762.
Step 4: (2S,4S)-4-Hydroxy-2,3,4,5-tetrahydrodipicolinate <=> 2,3,4,5-Tetrahydrodipicolinate. 2,3,4,5-Tetrahydrodipicolinate + NAD+ + H2O <=> (2S,4S)-4-Hydroxy-2,3,4,5-tetrahydrodipicolinate + NADH + H+ (R04198, EC 1.17.1.8). Catalysed by 4-hydroxy-tetrahydrodipicolinate reductase: ECSE_0029. Alternatively: 2,3,4,5-Tetrahydrodipicolinate + NADP+ + H2O <=> (2S,4S)-4-Hydroxy-2,3,4,5-tetrahydrodipicolinate + NADPH + H+ (R04199, EC 1.17.1.8). Catalysed by 4-hydroxy-tetrahydrodipicolinate reductase: ECSE_0029.
Step 5: 2,3,4,5-Tetrahydrodipicolinate <=> LL-2,6-Diaminoheptanedioate. Reaction R07613. No gene is listed for this step.
Step 6: LL-2,6-Diaminoheptanedioate <=> meso-2,6-Diaminoheptanedioate (R02735, EC 5.1.1.7). Catalysed by diaminopimelate epimerase: ECSE_4096.
Step 7: meso-2,6-Diaminoheptanedioate <=> L-Lysine. meso-2,6-Diaminoheptanedioate <=> L-Lysine + CO2 (R00451, EC 4.1.1.20). Catalysed by diaminopimelate decarboxylase: ECSE_3095.

[Ornithine-ammonia cycle (module M00978, partly present)]
Step 1: Ammonia <=> L-Glutamine. ATP + L-Glutamate + Ammonia <=> ADP + Orthophosphate + L-Glutamine (R00253, EC 6.3.1.2). Catalysed by glutamine synthetase: ECSE_4153.
Step 2: L-Glutamine <=> Carbamoyl phosphate. 2 ATP + L-Glutamine + HCO3- + H2O <=> 2 ADP + Orthophosphate + L-Glutamate + Carbamoyl phosphate (R00575, EC 6.3.5.5). Catalysed by carbamoyl-phosphate synthase large subunit: ECSE_0033; carbamoyl-phosphate synthase small subunit: ECSE_0032.
Step 3: Carbamoyl phosphate <=> L-Citrulline. Carbamoyl phosphate + L-Ornithine <=> Orthophosphate + L-Citrulline (R01398, EC 2.1.3.3). Catalysed by ornithine carbamoyltransferase: ECSE_4560.
Step 4: L-Citrulline <=> N-(L-Arginino)succinate. ATP + L-Citrulline + L-Aspartate <=> AMP + Diphosphate + N-(L-Arginino)succinate (R01954, EC 6.3.4.5). Catalysed by argininosuccinate synthase: ECSE_3457.
Step 5: N-(L-Arginino)succinate <=> L-Arginine. N-(L-Arginino)succinate <=> Fumarate + L-Arginine (R01086, EC 4.3.2.1). Catalysed by argininosuccinate lyase: ECSE_4253.
Step 6: L-Arginine <=> CO2 + Ammonia. Reaction R13308. No gene is listed for this step.

[Trehalose biosynthesis, D-glucose-1P => trehalose (module M00565, partly present)]
Step 1: D-Glucose 1-phosphate <=> ADP-glucose. ATP + D-Glucose 1-phosphate <=> Diphosphate + ADP-glucose (R00948, EC 2.7.7.27). Catalysed by glucose-1-phosphate adenylyltransferase: ECSE_3699.
Step 2: ADP-glucose <=> Amylose. ADP-glucose + Amylose <=> ADP + Amylose (R02421, EC 2.4.1.21). Catalysed by starch synthase: ECSE_3698.
Step 3: Amylose <=> Starch (R02110, EC 2.4.1.18). Catalysed by 1,4-alpha-glucan branching enzyme: ECSE_3701.
Step 4: Starch <=> Maltodextrin. Reaction R11261. No gene is listed for this step.
Step 5: Maltodextrin <=> 1-alpha-D-[(1->4)-alpha-D-Glucosyl](n-1)-alpha-D-glucopyranoside. Reaction R01824. No gene is listed for this step.
Step 6: 1-alpha-D-[(1->4)-alpha-D-Glucosyl](n-1)-alpha-D-glucopyranoside <=> alpha,alpha-Trehalose. Reaction R11256. No gene is listed for this step.

[dTDP-L-Rha biosynthesis, Glc-1P => dTDP-L-Rha (module M00793, partly present)]
Step 1: D-Glucose 1-phosphate <=> dTDP-glucose. dTTP + D-Glucose 1-phosphate <=> Diphosphate + dTDP-glucose (R02328, EC 2.7.7.24). Catalysed by glucose-1-phosphate thymidylyltransferase: ECSE_4072.
Step 2: dTDP-glucose <=> dTDP-4-oxo-6-deoxy-D-glucose. dTDP-glucose <=> dTDP-4-oxo-6-deoxy-D-glucose + H2O (R06513, EC 4.2.1.46). Catalysed by dTDP-glucose 4,6-dehydratase: ECSE_4071.
Step 3: dTDP-4-oxo-6-deoxy-D-glucose <=> dTDP-4-dehydro-beta-L-rhamnose. Reaction R06514. No gene is listed for this step.
Step 4: dTDP-4-dehydro-beta-L-rhamnose <=> dTDP-L-rhamnose. Reaction R02777. No gene is listed for this step.

[Further reactions]
- 3-Oxo-OPC8-CoA <=> OPC6-CoA. OPC6-CoA + Acetyl-CoA <=> CoA + 3-Oxo-OPC8-CoA (R07891, EC 2.3.1.16). Catalysed by acetyl-CoA acyltransferase: ECSE_2651, ECSE_4131.
- 3-Oxo-OPC6-CoA <=> OPC4-CoA. OPC4-CoA + Acetyl-CoA <=> CoA + 3-Oxo-OPC6-CoA (R07895, EC 2.3.1.16). Catalysed by acetyl-CoA acyltransferase: ECSE_2651, ECSE_4131.
- 3-Oxo-OPC4-CoA <=> (+)-7-Isojasmonic acid CoA. (+)-7-Isojasmonic acid CoA + Acetyl-CoA <=> CoA + 3-Oxo-OPC4-CoA (R07899, EC 2.3.1.16). Catalysed by acetyl-CoA acyltransferase: ECSE_2651, ECSE_4131.
- Acetyl-CoA <=> Acetoacetyl-CoA. 2 Acetyl-CoA <=> CoA + Acetoacetyl-CoA (R00238, EC 2.3.1.16, 2.3.1.9). Catalysed by acetyl-CoA C-acetyltransferase: ECSE_3101; acetyl-CoA acyltransferase: ECSE_2651, ECSE_4131.
- trans-Anhydromevalonate 5-phosphate <=> Isopentenyl phosphate. trans-Anhydromevalonate 5-phosphate <=> Isopentenyl phosphate + CO2 (R12895, EC 4.1.1.126). Catalysed by flavin prenyltransferase: ECSE_2620, ECSE_2991.
- 2-Phosphoglycolate <=> Glycolate. 2-Phosphoglycolate + H2O <=> Glycolate + Orthophosphate (R01334, EC 3.1.3.18). Catalysed by phosphoglycolate phosphatase: ECSE_3646.
- Glycolate + Oxygen <=> Glyoxylate + Hydrogen peroxide (R00475, EC 1.1.3.15). Catalysed by glycolate dehydrogenase FAD-linked subunit: ECSE_3257; glycolate dehydrogenase FAD-binding subunit: ECSE_3256; glycolate dehydrogenase iron-sulfur subunit: ECSE_3255.
- Hydrogen peroxide <=> Oxygen. 2 Hydrogen peroxide <=> Oxygen + 2 H2O (R00009, EC 1.11.1.6). Catalysed by catalase: ECSE_1902.
- Glycine <=> L-Serine. 5,10-Methylenetetrahydrofolate + Glycine + H2O <=> Tetrahydrofolate + L-Serine (R00945, EC 2.1.2.1). Catalysed by glycine hydroxymethyltransferase: ECSE_2838.
- Hydroxypyruvate <=> D-Glycerate. D-Glycerate + NAD+ <=> Hydroxypyruvate + NADH + H+ (R01388, EC 1.1.1.81). Catalysed by glyoxylate/hydroxypyruvate/2-ketogluconate reductase: ECSE_3826; glyoxylate/hydroxypyruvate reductase: ECSE_1095.
- Hydroxypyruvate <=> D-Glycerate. D-Glycerate + NADP+ <=> Hydroxypyruvate + NADPH + H+ (R01392, EC 1.1.1.79, 1.1.1.81). Catalysed by glyoxylate/hydroxypyruvate/2-ketogluconate reductase: ECSE_3826; glyoxylate/hydroxypyruvate reductase: ECSE_1095.
- Glycine <=> Ammonia. Glycine + Tetrahydrofolate + NAD+ <=> 5,10-Methylenetetrahydrofolate + Ammonia + CO2 + NADH + H+ (R01221, EC 1.4.1.27). Catalysed by glycine cleavage system P protein (glycine dehydrogenase): ECSE_3166; dihydrolipoyl dehydrogenase: ECSE_0116; glycine cleavage system T protein (aminomethyltransferase): ECSE_3168; glycine cleavage system H protein: ECSE_3167.
- 3,4-Dihydroxy-L-phenylalanine <=> 4,5-seco-Dopa. 3,4-Dihydroxy-L-phenylalanine + Oxygen <=> 4,5-seco-Dopa (R08836, EC 1.13.11.-). Catalysed by 4,5-DOPA dioxygenase extradiol: ECSE_3319.
- D-Fructose 6-phosphate <=> D-Mannose 6-phosphate. D-Mannose 6-phosphate <=> D-Fructose 6-phosphate (R00772, EC 5.3.1.8). Catalysed by mannose-6-phosphate isomerase: ECSE_1734.
- D-Mannose 6-phosphate <=> D-Mannose 1-phosphate (R01818, EC 5.4.2.8). Catalysed by phosphomannomutase: ECSE_2308, ECSE_2322.
- D-Mannose 1-phosphate <=> GDP-mannose. GTP + D-Mannose 1-phosphate <=> Diphosphate + GDP-mannose (R00885, EC 2.7.7.13). Catalysed by mannose-1-phosphate guanylyltransferase: ECSE_2309, ECSE_2323.
- Anthraniloyl-CoA <=> 2-Methylquinolin-4-ol. Anthraniloyl-CoA + 2 Malonyl-CoA <=> 2-Methylquinolin-4-ol + 3 CO2 + 3 CoA (R12049, EC 2.3.1.-). Catalysed by acyl carrier protein: ECSE_1158, ECSE_3262.
- Indoleglycerol phosphate <=> Indole. Indoleglycerol phosphate <=> Indole + D-Glyceraldehyde 3-phosphate (R02340, EC 4.2.1.20). Catalysed by tryptophan synthase alpha chain: ECSE_1309; tryptophan synthase beta chain: ECSE_1310.
- L-Methionine <=> S-Adenosyl-L-methionine. Orthophosphate + Diphosphate + S-Adenosyl-L-methionine <=> ATP + L-Methionine + H2O (R00177, EC 2.5.1.6). Catalysed by S-adenosylmethionine synthetase: ECSE_3210.
- Prephenate <=> L-Arogenate. Oxaloacetate + L-Arogenate <=> L-Aspartate + Prephenate (R01731, EC 2.6.1.57). Catalysed by aromatic-amino-acid transaminase: ECSE_4347.
- L-Arogenate <=> L-Phenylalanine. L-Arogenate <=> L-Phenylalanine + H2O + CO2 (R00691, EC 4.2.1.51). Catalysed by chorismate mutase / prephenate dehydratase: ECSE_2883.
- L-Lysine <=> Cadaverine. L-Lysine <=> Cadaverine + CO2 (R00462, EC 4.1.1.18). Catalysed by lysine decarboxylase: ECSE_0185, ECSE_4431.
- L-Glutamate + L-Cysteine => gamma-L-Glutamyl-L-cysteine. ATP + L-Glutamate + L-Cysteine <=> ADP + Orthophosphate + gamma-L-Glutamyl-L-cysteine (R00894, EC 6.3.2.2). Catalysed by glutamate---cysteine ligase: ECSE_2941.
- trans,trans-Farnesyl diphosphate <=> di-trans,poly-cis-Undecaprenyl diphosphate. trans,trans-Farnesyl diphosphate + 8 Isopentenyl diphosphate <=> di-trans,poly-cis-Undecaprenyl diphosphate + 8 Diphosphate (R06447, EC 2.5.1.31). Catalysed by undecaprenyl diphosphate synthase: ECSE_0173.
- trans,trans-Farnesyl diphosphate <=> all-trans-Octaprenyl diphosphate. trans,trans-Farnesyl diphosphate + 5 Isopentenyl diphosphate <=> all-trans-Octaprenyl diphosphate + 5 Diphosphate (R09248, EC 2.5.1.90). Catalysed by octaprenyl-diphosphate synthase: ECSE_3471.
- Acyl-carrier protein + Malonyl-CoA <=> Malonyl-[acyl-carrier protein]. Malonyl-CoA + Acyl-carrier protein <=> CoA + Malonyl-[acyl-carrier protein] (R01626, EC 2.3.1.39). Catalysed by [acyl-carrier-protein] S-malonyltransferase: ECSE_1156.
- Acetyl-CoA <=> Malonyl-CoA. ATP + Acetyl-CoA + HCO3- <=> ADP + Orthophosphate + Malonyl-CoA (R00742, EC 6.4.1.2). Catalysed by acetyl-CoA carboxylase, biotin carboxylase subunit: ECSE_3537; acetyl-CoA carboxylase carboxyl transferase subunit alpha: ECSE_0184; acetyl-CoA carboxylase carboxyl transferase subunit beta: ECSE_2625; acetyl-CoA carboxylase biotin carboxyl carrier protein: ECSE_3536.
- Acetate <=> Acetyl-CoA. ATP + Acetate + CoA <=> AMP + Diphosphate + Acetyl-CoA (R00235, EC 6.2.1.1). Catalysed by acetyl-CoA synthetase: ECSE_4364.
- Propanoyl-CoA + Acetyl-CoA <=> 2-Methylacetoacetyl-CoA. Propanoyl-CoA + Acetyl-CoA <=> CoA + 2-Methylacetoacetyl-CoA (R00927, EC 2.3.1.16). Catalysed by acetyl-CoA acyltransferase: ECSE_2651, ECSE_4131.
- cis-beta-D-Glucosyl-2-hydroxycinnamate <=> cis-2-Hydroxycinnamate. cis-beta-D-Glucosyl-2-hydroxycinnamate + H2O <=> cis-2-Hydroxycinnamate + D-Glucose (R04998, EC 3.2.1.21). Catalysed by beta-glucosidase: ECSE_2400.
- Acetaldehyde <=> Acetate. Acetaldehyde + NADP+ + H2O <=> Acetate + NADPH + H+ (R00711, EC 1.2.1.-). Catalysed by aldehyde dehydrogenase: ECSE_3865.
- Malonyl-CoA <=> Dodecanoyl-[acyl-carrier protein]. Malonyl-CoA + Acetyl-CoA <=> Dodecanoyl-[acyl-carrier protein] (R11671). Catalysed by 3-oxoacyl-[acyl-carrier protein] reductase: ECSE_0273, ECSE_1157; enoyl-[acyl-carrier protein] reductase I: ECSE_1340; [acyl-carrier-protein] S-malonyltransferase: ECSE_1156.
- L-Aspartate <=> Oxaloacetate. L-Aspartate + 2-Oxoglutarate <=> Oxaloacetate + L-Glutamate (R00355, EC 2.6.1.1). Catalysed by aspartate aminotransferase: ECSE_0987.
- Oxaloacetate <=> Phosphoenolpyruvate. ATP + Oxaloacetate <=> ADP + Phosphoenolpyruvate + CO2 (R00341, EC 4.1.1.49). Catalysed by phosphoenolpyruvate carboxykinase (ATP): ECSE_3666.
- Phosphoenolpyruvate + Glycerone <=> Pyruvate + Glycerone phosphate (R01012, EC 2.7.1.121). Catalysed by phosphoenolpyruvate---glycerone phosphotransferase subunit DhaK: ECSE_1249.
- Pyruvate <=> Phosphoenolpyruvate. ATP + Pyruvate + H2O <=> AMP + Phosphoenolpyruvate + Orthophosphate (R00199, EC 2.7.9.2). Catalysed by pyruvate, water dikinase: ECSE_1826.
- Pyruvate <=> Phosphoenolpyruvate. ATP + Pyruvate <=> ADP + Phosphoenolpyruvate (R00200, EC 2.7.1.40). Catalysed by pyruvate kinase: ECSE_1799, ECSE_2030.
- Pyruvate <=> Acetyl-CoA. Pyruvate + CoA + NAD+ <=> Acetyl-CoA + CO2 + NADH + H+ (R00209, EC 1.2.1.104). Catalysed by pyruvate dehydrogenase E1 component: ECSE_0114; dihydrolipoyl dehydrogenase: ECSE_0116; pyruvate dehydrogenase E2 component (dihydrolipoyllysine-residue acetyltransferase): ECSE_0115.
- Pyruvate <=> Acetyl-CoA. 2 Reduced ferredoxin + Acetyl-CoA + CO2 + 2 H+ <=> 2 Oxidized ferredoxin + Pyruvate + CoA (R01196, EC 1.2.7.1). Catalysed by pyruvate-ferredoxin/flavodoxin oxidoreductase: ECSE_1461.
- 4-Coumarate <=> 4-Hydroxystyrene. 4-Coumarate <=> 4-Hydroxystyrene + CO2 (R02952, EC 4.1.1.102). Catalysed by flavin prenyltransferase: ECSE_2620, ECSE_2991.
- Sinapyl alcohol <=> Syringyl lignin (R03919, EC 1.11.1.21). Catalysed by catalase-peroxidase: ECSE_4236.
- Dopamine <=> 3,4-Dihydroxyphenylacetaldehyde. Dopamine + H2O + Oxygen <=> 3,4-Dihydroxyphenylacetaldehyde + Ammonia + Hydrogen peroxide (R04300, EC 1.4.3.21). Catalysed by primary-amine oxidase: ECSE_1471.
- L-Tyrosine <=> 3-(4-Hydroxyphenyl)pyruvate. L-Tyrosine + 2-Oxoglutarate <=> 3-(4-Hydroxyphenyl)pyruvate + L-Glutamate (R00734, EC 2.6.1.1, 2.6.1.57, 2.6.1.9). Catalysed by aspartate aminotransferase: ECSE_0987; histidinol-phosphate aminotransferase: ECSE_2295; aromatic-amino-acid transaminase: ECSE_4347.
- Coniferyl alcohol <=> Guaiacyl lignin (R02596, EC 1.11.1.21). Catalysed by catalase-peroxidase: ECSE_4236.
- 4-Coumaryl alcohol <=> p-Hydroxyphenyl lignin (R04007, EC 1.11.1.21). Catalysed by catalase-peroxidase: ECSE_4236.
- Dimethylallyl diphosphate <=> tRNA containing 6-isopentenyladenosine. Dimethylallyl diphosphate + tRNA adenine <=> Diphosphate + tRNA containing 6-isopentenyladenosine (R01122, EC 2.5.1.75). Catalysed by tRNA dimethylallyltransferase: ECSE_4468.
- Dimethylallyl diphosphate <=> 1-Hydroxy-2-methyl-2-butenyl 4-diphosphate. Dimethylallyl diphosphate + 2 Oxidized ferredoxin + H2O <=> 1-Hydroxy-2-methyl-2-butenyl 4-diphosphate + 2 Reduced ferredoxin + 2 H+ (R08210, EC 1.17.7.4). Catalysed by 4-hydroxy-3-methylbut-2-en-1-yl diphosphate reductase: ECSE_0027.
- Menaquinone <=> Menaquinol. Menaquinone + H+ + NADH <=> Menaquinol + NAD+ (R02964, EC 1.6.5.2). Catalysed by NAD(P)H dehydrogenase (quinone): ECSE_1066; NAD(P)H dehydrogenase (quinone): ECSE_4517.
- Isochorismate <=> (2S,3S)-2,3-Dihydro-2,3-dihydroxybenzoate. Isochorismate + H2O <=> (2S,3S)-2,3-Dihydro-2,3-dihydroxybenzoate + Pyruvate (R03037, EC 3.3.2.1). Catalysed by bifunctional isochorismate lyase / aryl carrier protein: ECSE_0662.
- (2S,3S)-2,3-Dihydro-2,3-dihydroxybenzoate <=> 2,3-Dihydroxybenzoate. (2S,3S)-2,3-Dihydro-2,3-dihydroxybenzoate + NAD+ <=> 2,3-Dihydroxybenzoate + NADH + H+ (R01505, EC 1.3.1.28). Catalysed by 2,3-dihydro-2,3-dihydroxybenzoate dehydrogenase: ECSE_0663.
- 2,3-Dihydroxybenzoate <=> Enterochelin. 6 ATP + 3 2,3-Dihydroxybenzoate + 3 L-Serine <=> Enterochelin + 6 AMP + 6 Diphosphate (R07644, EC 6.3.2.14). Catalysed by bifunctional isochorismate lyase / aryl carrier protein: ECSE_0662; enterobactin synthetase component D / holo-[acyl-carrier protein] synthase: ECSE_0648; 2,3-dihydroxybenzoate---[aryl-carrier protein] ligase: ECSE_0661; L-serine---[L-seryl-carrier protein] ligase: ECSE_0653.
- Phylloquinol <=> Phylloquinone. Phylloquinone + NADH + H+ <=> Phylloquinol + NAD+ (R03816, EC 1.6.5.2). Catalysed by NAD(P)H dehydrogenase (quinone): ECSE_1066; NAD(P)H dehydrogenase (quinone): ECSE_4517.
- Diacetyl <=> (S)-Acetoin. Diacetyl + NADH + H+ <=> (S)-Acetoin + NAD+ (R09078, EC 1.1.1.304). Catalysed by meso-butanediol dehydrogenase / (S,S)-butanediol dehydrogenase / diacetyl reductase: ECSE_P3-0048.
- L-Valine <=> 3-Methyl-2-oxobutanoic acid. L-Valine + Pyruvate <=> 3-Methyl-2-oxobutanoic acid + L-Alanine (R01215, EC 2.6.1.66). Catalysed by valine--pyruvate aminotransferase: ECSE_3848; alanine-synthesizing transaminase: ECSE_2547.
- 2-Oxoglutarate <=> Succinyl-CoA. 2-Oxoglutarate + CoA + NAD+ <=> Succinyl-CoA + CO2 + NADH + H+ (R08549, EC 1.2.1.105). Catalysed by 2-oxoglutarate dehydrogenase E1 component: ECSE_0785; dihydrolipoyl dehydrogenase: ECSE_0116; 2-oxoglutarate dehydrogenase E2 component (dihydrolipoamide succinyltransferase): ECSE_0786.
- L-Glutamate <=> 2-Oxoglutarate. 2 L-Glutamate + NADP+ <=> L-Glutamine + 2-Oxoglutarate + NADPH + H+ (R00114, EC 1.4.1.13). Catalysed by glutamate synthase (NADPH) large chain: ECSE_3497; glutamate synthase (NADPH) small chain: ECSE_3498.
- L-Glutamate <=> L-Glutamyl 5-phosphate. ATP + L-Glutamate <=> ADP + L-Glutamyl 5-phosphate (R00239, EC 2.7.2.11). Catalysed by glutamate 5-kinase: ECSE_0262.
- L-Glutamate <=> N-Acetyl-L-glutamate. Acetyl-CoA + L-Glutamate <=> CoA + N-Acetyl-L-glutamate (R00259, EC 2.3.1.1). Catalysed by amino-acid N-acetyltransferase: ECSE_3075.
- N-Acetyl-L-glutamate <=> N-Acetyl-L-glutamate 5-phosphate. ATP + N-Acetyl-L-glutamate <=> ADP + N-Acetyl-L-glutamate 5-phosphate (R02649, EC 2.7.2.8). Catalysed by acetylglutamate kinase: ECSE_4252.
- Uroporphyrinogen I <=> Coproporphyrinogen I. Uroporphyrinogen I <=> Coproporphyrinogen I + 4 CO2 (R04972, EC 4.1.1.37). Catalysed by uroporphyrinogen decarboxylase: ECSE_4285.
- Heme <=> Heme O. Heme + H2O + trans,trans-Farnesyl diphosphate <=> Heme O + Diphosphate (R07411, EC 2.5.1.141). Catalysed by heme o synthase: ECSE_0453.
- 3-Phospho-D-glycerate <=> 3-Phospho-D-glyceroyl phosphate. ATP + 3-Phospho-D-glycerate <=> ADP + 3-Phospho-D-glyceroyl phosphate (R01512, EC 2.7.2.3). Catalysed by phosphoglycerate kinase: ECSE_3190.
- 3-Phospho-D-glycerate <=> 3-Phosphonooxypyruvate. 3-Phospho-D-glycerate + NAD+ <=> 3-Phosphonooxypyruvate + NADH + H+ (R01513, EC 1.1.1.95). Catalysed by D-3-phosphoglycerate dehydrogenase / 2-oxoglutarate reductase: ECSE_0272, ECSE_3175.
- L-Serine <=> Pyruvate. L-Serine <=> Pyruvate + Ammonia (R00220, EC 4.3.1.17, 4.3.1.19). Catalysed by L-serine dehydratase: ECSE_1988, ECSE_3057, ECSE_3396; threonine dehydratase: ECSE_3401, ECSE_4055.
- L-Serine <=> O-Phospho-L-serine. O-Phospho-L-serine + H2O <=> L-Serine + Orthophosphate (R00582, EC 3.1.3.3). Catalysed by phosphoserine phosphatase: ECSE_4663.
- O-Phospho-L-serine <=> 3-Phosphonooxypyruvate. O-Phospho-L-serine + 2-Oxoglutarate <=> 3-Phosphonooxypyruvate + L-Glutamate (R04173, EC 2.6.1.52). Catalysed by phosphoserine aminotransferase: ECSE_0966.
- L-Cystathionine <=> L-Homocysteine. L-Cystathionine + H2O <=> L-Homocysteine + Ammonia + Pyruvate (R01286, EC 4.4.1.13). Catalysed by cysteine-S-conjugate beta-lyase: ECSE_3292; cysteine-S-conjugate beta-lyase: ECSE_1743.
- L-Homocysteine <=> L-Methionine. 5-Methyltetrahydrofolate + L-Homocysteine <=> Tetrahydrofolate + L-Methionine (R00946, EC 2.1.1.13). Catalysed by 5-methyltetrahydrofolate--homocysteine methyltransferase: ECSE_4304.
- 2-(2'-Methylthio)ethylmalic acid <=> 3-(2'-Methylthio)ethylmalic acid (R08620, EC 4.2.1.170). Catalysed by 3-isopropylmalate/(R)-2-methylmalate dehydratase large subunit: ECSE_0072.
- 2-Oxo-5-methylthiopentanoic acid <=> Homomethionine. 2-Oxo-5-methylthiopentanoic acid + L-Amino acid <=> Homomethionine + 2-Oxo acid (R08622, EC 2.6.1.-). Catalysed by branched-chain amino acid aminotransferase: ECSE_4053.
- L-Homocysteine <=> L-Methionine. 5-Methyltetrahydropteroyltri-L-glutamate + L-Homocysteine <=> Tetrahydropteroyltri-L-glutamate + L-Methionine (R04405, EC 2.1.1.14). Catalysed by 5-methyltetrahydropteroyltriglutamate--homocysteine methyltransferase: ECSE_4117.
- D-Glycerate <=> 2-Phospho-D-glycerate. D-Glycerate + ATP <=> 2-Phospho-D-glycerate + ADP (R08572, EC 2.7.1.165). Catalysed by glycerate 2-kinase: ECSE_0539, ECSE_3408.
- 2-Phospho-D-glycerate <=> Phosphoenolpyruvate. 2-Phospho-D-glycerate <=> Phosphoenolpyruvate + H2O (R00658, EC 4.2.1.11). Catalysed by enolase 1/2/3: ECSE_3037.
- 2-Phospho-D-glycerate <=> 3-Phospho-D-glycerate (R01518, EC 5.4.2.11, 5.4.2.12). Catalysed by 2,3-bisphosphoglycerate-dependent phosphoglycerate mutase: ECSE_0808; 2,3-bisphosphoglycerate-independent phosphoglycerate mutase: ECSE_3895; 2,3-bisphosphoglycerate-dependent phosphoglycerate mutase: ECSE_4671.
- Ammonia <=> Carbamoyl phosphate. ATP + Ammonia + HCO3- <=> ADP + Carbamoyl phosphate + H2O (R00150, EC 2.7.2.2). Catalysed by carbamate kinase: ECSE_0343, ECSE_0546, ECSE_3138.
- Ammonia <=> L-Glutamine. L-Glutamine + H2O <=> L-Glutamate + Ammonia (R00256, EC 3.5.1.2, 6.3.5.5). Catalysed by glutaminase: ECSE_0510, ECSE_1614; carbamoyl-phosphate synthase large subunit: ECSE_0033; carbamoyl-phosphate synthase small subunit: ECSE_0032.
- L-Proline <=> (S)-1-Pyrroline-5-carboxylate. L-Proline + NAD+ <=> (S)-1-Pyrroline-5-carboxylate + NADH + H+ (R01248, EC 1.5.1.2). Catalysed by pyrroline-5-carboxylate reductase: ECSE_0407.
- L-Proline <=> (S)-1-Pyrroline-5-carboxylate. L-Proline + NADP+ <=> (S)-1-Pyrroline-5-carboxylate + NADPH + H+ (R01251, EC 1.5.1.2). Catalysed by pyrroline-5-carboxylate reductase: ECSE_0407.
- L-Proline <=> (S)-1-Pyrroline-5-carboxylate. L-Proline + Quinone <=> (S)-1-Pyrroline-5-carboxylate + Hydroquinone (R01253, EC 1.5.5.2). Catalysed by RHH-type transcriptional regulator, proline utilization regulon repressor / proline dehydrogenase / delta 1-pyrroline-5-carboxylate dehydrogenase: ECSE_1076.
- ATP + Glycerol <=> ADP + sn-Glycerol 3-phosphate (R00847, EC 2.7.1.30). Catalysed by glycerol kinase: ECSE_4215.
- Links Glycerol and Glycerone. Glycerol + NAD+ <=> Glycerone + NADH + H+ (R01034, EC 1.1.1.6). Catalysed by glycerol dehydrogenase: ECSE_4239.
- Phosphatidate <=> CDP-diacylglycerol. CDP-diacylglycerol + H2O <=> CMP + Phosphatidate (R01797, EC 3.6.1.26). Catalysed by CDP-diacylglycerol pyrophosphatase: ECSE_4207.
- CDP-diacylglycerol <=> Phosphatidylserine. CDP-diacylglycerol + L-Serine <=> CMP + Phosphatidylserine (R01800, EC 2.7.8.8). Catalysed by CDP-diacylglycerol---serine O-phosphatidyltransferase: ECSE_2874.
- Phosphatidylserine <=> Phosphatidylethanolamine. Phosphatidylserine <=> Phosphatidylethanolamine + CO2 (R02055, EC 4.1.1.65). Catalysed by phosphatidylserine decarboxylase: ECSE_4460.
- Phosphatidate <=> CDP-diacylglycerol. CTP + Phosphatidate <=> Diphosphate + CDP-diacylglycerol (R01799, EC 2.7.7.41). Catalysed by phosphatidate cytidylyltransferase: ECSE_0174, ECSE_1489.
- Phosphatidate <=> 1-Acyl-sn-glycerol 3-phosphate. Phosphatidate + CoA <=> 1-Acyl-sn-glycerol 3-phosphate + Acyl-CoA (R02241, EC 2.3.1.51). Catalysed by 1-acyl-sn-glycerol-3-phosphate acyltransferase: ECSE_3301.
- 1,2-Diacyl-sn-glycerol <=> Phosphatidate. ATP + 1,2-Diacyl-sn-glycerol <=> ADP + Phosphatidate (R02240, EC 2.7.1.107). Catalysed by diacylglycerol kinase (ATP): ECSE_4334.
- Phosphatidylcholine <=> (9Z,12Z,15Z)-Octadecatrienoic acid. Phosphatidylcholine + H2O <=> 1-Acyl-sn-glycero-3-phosphocholine + (9Z,12Z,15Z)-Octadecatrienoic acid (R07859, EC 3.1.1.4). Catalysed by phospholipase A1/A2: ECSE_4109.
- Phosphatidylcholine <=> (9Z,12Z,15Z)-Octadecatrienoic acid. Phosphatidylcholine + H2O <=> 2-Acyl-sn-glycero-3-phosphocholine + (9Z,12Z,15Z)-Octadecatrienoic acid (R07860, EC 3.1.1.32). Catalysed by phospholipase A1/A2: ECSE_4109.
- ADP <=> ATP. ATP + NDP <=> ADP + Nucleoside triphosphate (R00331, EC 2.7.4.6). Catalysed by nucleoside-diphosphate kinase: ECSE_2804.
- L-Glutamate 5-semialdehyde <=> L-Glutamyl 5-phosphate. L-Glutamate 5-semialdehyde + Orthophosphate + NADP+ <=> L-Glutamyl 5-phosphate + NADPH + H+ (R03313, EC 1.2.1.41). Catalysed by glutamate-5-semialdehyde dehydrogenase: ECSE_0263.
- N-Acetyl-L-glutamate 5-semialdehyde <=> N-Acetyl-L-glutamate 5-phosphate. N-Acetyl-L-glutamate 5-semialdehyde + Orthophosphate + NADP+ <=> N-Acetyl-L-glutamate 5-phosphate + NADPH + H+ (R03443, EC 1.2.1.38). Catalysed by N-acetyl-gamma-glutamyl-phosphate reductase: ECSE_4251.
- L-Ornithine <=> Putrescine. L-Ornithine <=> Putrescine + CO2 (R00670, EC 4.1.1.17). Catalysed by ornithine decarboxylase: ECSE_0752, ECSE_3234.
- N-Methylputrescine <=> 1-Methylpyrrolinium. N-Methylputrescine + Oxygen + H+ <=> 1-Methylpyrrolinium + Hydrogen peroxide + Ammonia (R04027, EC 1.4.3.21). Catalysed by primary-amine oxidase: ECSE_1471.
